Gut microbiome atlas model msp_0814: Glycine, serine and threonine metabolism
Organism: Lachnoclostridium sp. An138 (metagenomic species pangenome msp_0814)
14 reactions.
The model file names no subsystems; reactions are grouped by the subsystem or pathway that their identifiers have in BiGG, VMH, KEGG or MetaCyc, so a group may be only a fragment of its pathway.

- L-Serine => NH3 + Pyruvate in the cytosol. L-serine ammonia-lyase (EC 4.2.1.13, 4.3.1.15, 4.3.1.17, 4.3.1.19), no gene assigned.
- ATP + L-Aspartate + H+ <=> ADP + 4-Phospho-L-aspartate in the cytosol. ATP:L-aspartate 4-phosphotransferase (EC 2.7.2.4), no gene assigned.
- NADP + Phosphate + L-Aspartate4-semialdehyde <=> NADPH + 4-Phospho-L-aspartate in the cytosol. L-Aspartate-4-semialdehyde:NADP+ oxidoreductase (phosphorylating) (EC 1.2.1.11), no gene assigned.
- H2O + O-Phospho-L-homoserine => Phosphate + H+ + L-Threonine in the cytosol. O-Phospho-L-homoserine phospho-lyase (adding water) (EC 4.2.3.1, 4.2.99.2), no gene assigned.
- L-Threonine => NH3 + 2-Oxobutyrate in the cytosol. L-threonine ammonia-lyase (EC 4.3.1.19), no gene assigned.
- L-Serine + Indoleglycerol phosphate => H2O + L-Tryptophan + Glyceraldehyde3-phosphate in the cytosol. L-Serine hydro-lyase (adding indoleglycerol-phosphate) (EC 4.2.1.20), no gene assigned.
- L-Allothreonine => Glycine + Acetaldehyde in the cytosol. L-Allothreonine acetaldehyde-lyase (EC 4.1.2.5), no gene assigned.
- 2-Oxoglutarate + Glycine <=> L-Glutamate + Glyoxalate in the cytosol. Glycine:2-oxoglutarate aminotransferase (EC 2.6.1.4), no gene assigned.
- 2-Oxoglutarate + phosphoserine <=> L-Glutamate + 3-Phosphonooxypyruvate in the cytosol. 3-Phosphoserine:2-oxoglutarate aminotransferase (EC 2.6.1.52), no gene assigned.
- L-Glutamate + L-Aspartate4-semialdehyde <=> 2-Oxoglutarate + L-2,4-Diaminobutyrate in the cytosol. L-2,4-diaminobutyrate:2-oxoglutarate 4-aminotransferase (EC 2.6.1.76), no gene assigned.
- H+ + L-2,4-Diaminobutyrate => CO2 + 1,3-Propanediamine in the cytosol. L-2,4-diaminobutanoate carboxy-lyase (EC 4.1.1.86), no gene assigned.
- NADH + H+ + 3-Phosphonooxypyruvate => NAD + 3-Phosphoglycerate in the cytosol. 3-Phospho-D-glycerate:NAD+ 2-oxidoreductase (EC 1.1.1.95), no gene assigned.
- Glycine + Acetaldehyde => L-Threonine in the cytosol. L-Threonine acetaldehyde-lyase (EC 4.1.2.5), no gene assigned.
- Glycine + H+ + Lipoylprotein => CO2 + S-Aminomethyldihydrolipoylprotein in the cytosol. glycine:lipoylprotein oxidoreductase (decarboxylating and (EC 1.4.4.2), no gene assigned.